Prokaryote_Universal (emmamglass/reconstructor): saponin biosynthesis II
Organism: an organism or community that the file does not name
16 reactions.
The model file names no subsystems; reactions are grouped by the subsystem or pathway that their identifiers have in BiGG, VMH, KEGG or MetaCyc, so a group may be only a fragment of its pathway.

1. RXN-9000 (rxn25286_c), EC 2.4.1.17
   UDPglucuronate + Caryophyllin <-> UDP + Oleanoic acid 3-O-glucuronide  (cytosol)

2. RXN-9000 (rxn25287_c), EC 2.4.1.17
   UDPglucuronate + Caryophyllin <-> UDP + Oleanoic acid 3-O-glucuronide  (cytosol)

3. RXN-9001 (rxn25288_c), EC 2.4.1.-
   UDP-galactose + Oleanoic acid 3-O-glucuronide <-> UDP + oleanolate 3-beta-D-glucuronoside-(3,1)-galactoside  (cytosol)

4. RXN-9005 (rxn25293_c), EC 2.4.1.-
   H+ + oleanolate 3-beta-D-glucuronoside-(3,1)-galactoside + UDP-GLUCOSE <-> UDP + oleanolate 3-beta-D-glucuronoside-(3,1)-galactoside-28-glucoside  (cytosol)

5. RXN-9004 (rxn25292_c), EC 2.4.1.-
   UDP-galactose + oleanolate 3-beta-D-glucuronoside-28-glucoside <-> UDP + oleanolate 3-beta-D-glucuronoside-(3,1)-galactoside-28-glucoside  (cytosol)

6. RXN-9007 (rxn25297_c), EC 2.4.1.-
   oleanolate 3-beta-D-glucuronoside-(3,1)-galactoside-28-glucoside + UDP-GLUCOSE <-> UDP + oleanolate-3-beta-D-glucuronoside-(3,1)-galactoside-(4,1)-glucoside-28-glucoside  (cytosol)

7. RXN-9006 (rxn25295_c), EC 2.4.1.-
   H+ + oleanolate-3-beta-D-glucuronoside-(3,1)-galactoside-(4,1)-glucoside + UDP-GLUCOSE <-> UDP + oleanolate-3-beta-D-glucuronoside-(3,1)-galactoside-(4,1)-glucoside-28-glucoside  (cytosol)

8. RXN-9006 (rxn37389_c), EC 2.4.1.-
   UDP-glucose + H+ + oleanolate-3-beta-D-glucuronoside-(3,1)-galactoside-(4,1)-glucoside <-> UDP + oleanolate-3-beta-D-glucuronoside-(3,1)-galactoside-(4,1)-glucoside-28-glucoside  (cytosol)

9. RXN-9007 (rxn37390_c), EC 2.4.1.-
   UDP-glucose + oleanolate 3-beta-D-glucuronoside-(3,1)-galactoside-28-glucoside <-> UDP + oleanolate-3-beta-D-glucuronoside-(3,1)-galactoside-(4,1)-glucoside-28-glucoside  (cytosol)

10. RXN-9005 (rxn37388_c), EC 2.4.1.-
   UDP-glucose + H+ + oleanolate 3-beta-D-glucuronoside-(3,1)-galactoside <-> UDP + oleanolate 3-beta-D-glucuronoside-(3,1)-galactoside-28-glucoside  (cytosol)

11. rxn46345_c
   oleanolate 3-beta-D-glucuronoside-28-glucoside + UDP-D-galactopyranose <-> UDP + oleanolate 3-beta-D-glucuronoside-(3,1)-galactoside-28-glucoside  (cytosol)

12. RXN-9008 (rxn25299_c), EC 2.4.1.-
   oleanolate 3-beta-D-glucuronoside-(3,1)-galactoside + UDP-GLUCOSE <-> UDP + oleanolate-3-beta-D-glucuronoside-(3,1)-galactoside-(4,1)-glucoside  (cytosol)

13. RXN-9008 (rxn37391_c), EC 2.4.1.-
   UDP-glucose + oleanolate 3-beta-D-glucuronoside-(3,1)-galactoside <-> UDP + oleanolate-3-beta-D-glucuronoside-(3,1)-galactoside-(4,1)-glucoside  (cytosol)

14. rxn40837_c
   Oleanoic acid 3-O-glucuronide + UDP-D-galactopyranose <-> UDP + oleanolate 3-beta-D-glucuronoside-(3,1)-galactoside  (cytosol)

15. RXN-9002 (rxn25289_c), EC 2.4.1.-
   H+ + Oleanoic acid 3-O-glucuronide + UDP-GLUCOSE <-> UDP + oleanolate 3-beta-D-glucuronoside-28-glucoside  (cytosol)

16. RXN-9002 (rxn37387_c), EC 2.4.1.-
   UDP-glucose + H+ + Oleanoic acid 3-O-glucuronide <-> UDP + oleanolate 3-beta-D-glucuronoside-28-glucoside  (cytosol)